KBase model GCF_001050115.1: Galactose metabolism
Organism: Bacillus smithii
7 reactions and 7 genes.
The model file names no subsystems; reactions are grouped by the subsystem or pathway that their identifiers have in BiGG, VMH, KEGG or MetaCyc, so a group may be only a fragment of its pathway.

- UDP-glucose <-> UDP-galactose in the cytosol. UDPglucose 4-epimerase (EC 5.1.3.2), encoded by BSM4216_RS03725 and galE. KEGG R00291.
- NAD + Galactitol 1-phosphate <-> NADH + H+ + D-Tagatose 6-phosphate in the cytosol. Galactitol-1-phosphate:NAD oxidoreductase (EC 1.1.1.-, 1.1.1.251), encoded by BSM4216_RS01410 and BSM4216_RS01400. KEGG R05571.
- ATP + D-Tagatose 6-phosphate <-> ADP + H+ + D-Tagatose 1,6-biphosphate in the cytosol. ATP:D-tagatose-6-phosphate 1-phosphotransferase (EC 2.7.1.11, 2.7.1.144, 2.7.1.56), encoded by pfkB or pfkA. KEGG R03236.
- H2O + Stachyose -> Galactose + Melitose in the cytosol. a-galactosidase (stachyose) (EC 3.2.1.22), encoded by BSM4216_RS02740. KEGG R06152.
- H2O + Melibiose <-> D-Glucose + Galactose in the cytosol. melibiose galactohydrolase (EC 3.2.1.22), encoded by BSM4216_RS02740. KEGG R06091.
- H2O + Melitose -> Sucrose + Galactose in the cytosol. Raffinose galactohydrolase (EC 3.2.1.22), encoded by BSM4216_RS02740. KEGG R06070.
- H2O + Manninotriose -> Galactose + Melibiose in the cytosol. rxn03838 (EC 3.2.1.22), encoded by BSM4216_RS02740. KEGG R06096.

Genes: pfkB, pfkA, BSM4216_RS03725, galE, BSM4216_RS02740, BSM4216_RS01410, BSM4216_RS01400